BPE_RA8 (Devlin-Moyer/macaw): heme b biosynthesis I (aerobic)
Organism: an organism or community that the file does not name
3 reactions and 3 genes.

reaction | equation | compartment | EC | gene rule | PMID
ferrochelatase;protoporphyrin ferrochelatase;deferrochelatase | ferroheme b + 2 H+ ⇌ Fe2+ + protoporphyrin IX | system | 4.99.1.1 | BP2503 | -
uroporphyrinogen decarboxylase;uroporphyrinogen-III decarboxylase;uroporphyrinogen III decarboxylase | 4 H+ + uroporphyrinogen-III → 4 CO2 + coproporphyrinogen III | system | 4.1.1.37 | BP3291 | -
coproporphyrinogen III oxidase;coproporphyrinogen-III oxidase | coproporphyrinogen III + oxygen + 2 H+ → 2 CO2 + protoporphyrinogen IX + 2 H2O | system | 1.3.3.3 | BP2310 | -